BC07_35 (blhansen/GEM_method_review): Glycolysis / Gluconeogenesis
Organism: an organism or community that the file does not name
13 reactions and 30 genes.
The model file names no subsystems; reactions are grouped by the subsystem or pathway that their identifiers have in BiGG, VMH, KEGG or MetaCyc, so a group may be only a fragment of its pathway.

1. fructose-bisphosphate aldolase (FBA), EC 4.1.2.13
   keto-D-fructose 1,6-bisphosphate <=> glycerone phosphate(2-) + glyceraldehyde 3-phosphate(2-)  (cytoplasm)
   Genes: HGNC:414 or HGNC:417 or HGNC:418

2. triose-phosphate isomerase (TPI), EC 5.3.1.1
   glycerone phosphate(2-) <=> glyceraldehyde 3-phosphate(2-)  (cytoplasm)
   Genes: HGNC:12009

3. glyceraldehyde-3-phosphate dehydrogenase (GAPD), EC 1.2.1.12, 1.2.1.59
   glyceraldehyde 3-phosphate(2-) + NAD(1-) + hydrogenphosphate <=> 3-phosphonato-D-glyceroyl phosphate(4-) + proton + NADH(2-)  (cytoplasm)
   Genes: HGNC:24864 or HGNC:4141

4. acylphosphatase (ACYP), EC 3.6.1.7
   3-phosphonato-D-glyceroyl phosphate(4-) + water => 3-phosphonato-D-glycerate(3-) + proton + hydrogenphosphate  (cytoplasm)
   Genes: HGNC:179 or HGNC:180 or HGNC:21385

5. L-lactate dehydrogenase (LDH_L), EC 1.1.1.27
   (S)-lactate + NAD(1-) <=> proton + NADH(2-) + pyruvate  (cytoplasm)
   Genes: HGNC:21481 or HGNC:28335 or HGNC:30866 or (HGNC:6535 and HGNC:6541) or HGNC:6535 or HGNC:6541 or HGNC:6544

6. D-Glyceraldehyde:NAD+ oxidoreductase Glycerolipid metabolism EC:1.2.1.3 (r0392)
   D-glyceraldehyde + water + NAD(1-) <=> D-glycerate + 2 proton + NADH(2-)  (cytoplasm)
   Genes: HGNC:403 or HGNC:404 or HGNC:407 or HGNC:412 or HGNC:877

7. fructose-bisphosphatase (FBP), EC 3.1.3.11
   keto-D-fructose 1,6-bisphosphate + water => D-fructose 6-phosphate(2-) + hydrogenphosphate  (cytoplasm)
   Genes: HGNC:3606 or HGNC:3607

8. glucose-6-phosphate isomerase (PGI), EC 5.3.1.9
   D-glucopyranose 6-phosphate(2-) <=> D-fructose 6-phosphate(2-)  (cytoplasm)
   Genes: HGNC:4458

9. hexokinase (D-glucose:ATP) (HEX1), EC 2.7.1.1, 2.7.1.2
   ATP(4-) + D-glucopyranose => ADP(3-) + D-glucopyranose 6-phosphate(2-) + proton  (cytoplasm)
   Genes: HGNC:23302 or HGNC:4195 or HGNC:4922 or HGNC:4923 or HGNC:4925

10. Phosphoenolpyruvate carboxykinase (GTP) (PEPCK)
   GTP(4-) + oxaloacetate(2-) => carbon dioxide + GDP(3-) + phosphoenolpyruvate  (cytoplasm)
   Genes: HGNC:8724

11. CTP:pyruvate O2-phosphotransferase EC:2.7.1.40 (r0153)
   CDP(3-) + proton + phosphoenolpyruvate => CTP(4-) + pyruvate  (cytoplasm)
   Genes: HGNC:9020

12. UTP:pyruvate O2-phosphotransferase EC:2.7.1.40 (r0165)
   proton + phosphoenolpyruvate + UDP(3-) => pyruvate + UTP(4-)  (cytoplasm)
   Genes: HGNC:9020

13. (S)-Lactate:NAD+ oxidoreductase Glycolysis / Gluconeogenesis / Pyruvate metabolism EC:1.1.1.27 (r0173)
   (S)-lactate + NAD(1-) <=> proton + NADH(2-) + pyruvate  (peroxisome)
   Genes: HGNC:6535 or HGNC:6541

Genes: HGNC:179, HGNC:180, HGNC:21385, HGNC:414, HGNC:417, HGNC:418, HGNC:3606, HGNC:3607, HGNC:24864, HGNC:4141, HGNC:23302, HGNC:4195, HGNC:4922, HGNC:4923, HGNC:4925, HGNC:21481, HGNC:28335, HGNC:30866, HGNC:6535, HGNC:6541, HGNC:6544, HGNC:8724, HGNC:4458, HGNC:12009, HGNC:9020, HGNC:403, HGNC:404, HGNC:407, HGNC:412, HGNC:877